1262696.0 (lanl/friendlyNets): Reactions with no subsystem (part 1 of 2)
Organism: Alistipes sp. CAG:514
202 reactions and 142 genes.

reaction | equation | compartment | EC | gene rule | PMID
palmitoyl-lipoteichoic acid synthesis (n=24), linked, glucose substituted | 24 UDP-glucose + Palmitoyllipoteichoic acid (n=24), linked, unsubstituted <-> 24 UDP + Palmitoyllipoteichoic acid (n=24), linked, glucose substituted | cytosol | 2.4.1.52 | CCX51487.1 | -
FACOAL160(ISO) | CoA + fa6 + ATP -> AMP + fa6coa + PPi | cytosol | 6.2.1.3 | CCX52103.1 or CCX52180.1 or CCX52982.1 or CCX52339.1 | -
[Acyl-carrier-protein] acetyltransferase | Myristoyl-ACP + CoA <-> Myristoyl-CoA + ACP | cytosol | - | CCX51975.1 | -
stearyl-ACP:[acyl-carrier-protein] transferase | Octodecanoyl-ACP + CoA + H+ <-> strcoa + ACP | cytosol | 2.3.1.3 | CCX51975.1 | -
acyl-[acyl-carrier-protein] synthetase  (n-C16:1) | ATP + ACP + hexadecenoate -> Hexadecenoyl-ACP + PPi + AMP + 2 H+ | cytosol | 6.2.1.20 | CCX52402.1 | -
laurate-[acyl-carrier-protein] ligase | ATP + ddca + ACP -> PPi + AMP + H+ + Dodecanoyl-ACP | cytosol | 6.2.1.20 | CCX52402.1 | -
glycerol-3-phosphate acyltransferase (C12:0) | Glycerol-3-phosphate + Dodecanoyl-ACP -> ACP + 1-dodecanoyl-sn-glycerol 3-phosphate | cytosol | 2.3.1.15 | CCX52402.1 | -
acyl-[acyl-carrier-protein] synthetase  (n-C14:1) | ATP + ACP + tetradecenoate -> PPi + AMP + 2 H+ + Tetradecenoyl-ACP | cytosol | 6.2.1.20 | CCX52402.1 | -
glycerol-3-phosphate acyltransferase (C14:1) | Tetradecenoyl-ACP + 2 H+ + Glycerol-3-phosphate -> ACP + 1-tetradec-7-enoyl-sn-glycerol 3-phosphate | cytosol | 2.3.1.15 | CCX52402.1 | -
biomass | 0.00280616 Heme + 0.00280616 Siroheme + 0.00280616 Spermidine + 0.0311453 Phosphatidylglycerol dioctadecanoyl + 0.00280616 Sulfate + 0.00280616 Mn2+ + 0.00280616 Zn2+ + 0.00280616 Pyridoxal phosphate + 0.00280616 GSH + 0.0250106 core oligosaccharide lipid A + 0.00280616 5-Methyltetrahydrofolate + 0.0311453 Stearoylcardiolipin (B. subtilis) + 0.0472019 L-Tryptophan + 0.00280616 Calomide + 0.00280616 Tetrahydrofolate + 0.00280616 Ubiquinone-8 + 0.00280616 Fe2+ + 0.0250106 Peptidoglycan polymer (n subunits) + 0.00280616 Menaquinone 8 + 0.00280616 Riboflavin + 0.00280616 NAD + 40.1102 ATP + 0.219088 L-Glutamate + 0.0908319 UTP + 0.00280616 FMN + 0.00280616 CoA + 0.0311453 phosphatidylethanolamine dioctadecanoyl + 0.427934 L-Alanine + DNA replication + 0.211073 L-Threonine + 0.00280616 10-Formyltetrahydrofolate + 0.00280616 BIOT + 0.00280616 ACP + 0.246697 L-Arginine + 0.00280616 S-Adenosyl-L-methionine + 0.0157642 TTP + Protein biosynthesis + 0.135407 GTP + 0.375389 L-Leucine + 0.00280616 Co2+ + 0.00280616 Cu2+ + 0.200831 L-Aspartate + 0.184355 L-Proline + 0.0841036 CTP + 0.00280616 2-Demethylmenaquinone 8 + 0.241799 L-Isoleucine + 0.219088 L-Glutamine + 0.00280616 NADP + 0.00280616 Ca2+ + 0.50987 Glycine + 0.154519 L-Phenylalanine + RNA transcription + 0.00280616 Putrescine + 0.0162769 dCTP + 0.200831 L-Asparagine + 0.127801 L-Methionine + 0.00280616 UDP-N-acetylglucosamine + 0.0157642 dATP + 0.00280616 Cl- + 0.352233 L-Valine + 0.0250106 Bactoprenyl diphosphate + 0.120677 L-Tyrosine + 0.0162769 dGTP + 0.00280616 fe3 + 0.0761465 L-Cysteine + 0.00280616 TPP + 0.0792636 L-Histidine + 35.5403 H2O + 0.00280616 FAD + 0.179456 L-Serine + 0.00280616 K+ + 0.285438 L-Lysine + 0.00280616 Mg -> 0.00280616 apo-ACP + Biomass + 0.00280616 Dimethylbenzimidazole + 0.00280616 Cobinamide + 40 ADP + 40 H+ + 0.4846 PPi + 39.9972 Phosphate + 0.0250106 Peptidoglycan polymer (n-1 subunits) | cytosol | - | - | -
Peptidoglycan subunit synthesis | Peptidoglycan polymer (n-1 subunits) + Undecaprenyl-diphospho-N-acetylmuramoyl--N-acetylglucosamine-L-ala-D-glu-meso-2-6-diaminopimeloyl-D-ala-D-ala <-> Bactoprenyl diphosphate + Peptidoglycan polymer (n subunits) | cytosol | - | CCX52607.1 or CCX51708.1 | -
Lysophospholipase L1 (2-acylglycerophosphotidate, n-C14:1) (periplasm) | 1-tetradec-7-enoyl-sn-glycerol 3-phosphate + H2O -> tetradecenoate + 2 H+ + Glycerol-3-phosphate | cytosol | 3.1.1.5 | CCX51989.1 | -
Lysophospholipase L2 (2-acylglycerophosphotidate, n-C12:0) | 2-dodecanoyl-sn-glycerol 3-phosphate + H2O <-> ddca + 2 H+ + Glycerol-3-phosphate | cytosol | 3.1.1.5 | CCX51989.1 | -
Lysophospholipase L1 (2-acylglycerophosphotidate, n-C12:0) (periplasm) | 1-dodecanoyl-sn-glycerol 3-phosphate + H2O <-> H+ + Glycerol-3-phosphate + ddca | cytosol | 3.1.1.5 | CCX51989.1 | -
Lysophospholipase L2 (2-acylglycerophosphotidate, n-C18:1) | 2-octadec-11-enoyl-sn-glycerol 3-phosphate + H2O <-> octadecenoate + 2 H+ + Glycerol-3-phosphate | cytosol | 3.1.1.5 | CCX51989.1 | -
Lysophospholipase L1 (2-acylglycerophosphotidate, n-C18:1) (periplasm) | 1-octadec-11-enoyl-sn-glycerol 3-phosphate + H2O <-> 2 H+ + Glycerol-3-phosphate + octadecenoate | cytosol | 3.1.1.5 | CCX51989.1 | -
Lysophospholipase L1 (2-acylglycerophosphotidate, n-C16:0) (periplasm) | 1-hexadecanoyl-sn-glycerol 3-phosphate + H2O <-> 2 H+ + Glycerol-3-phosphate + Palmitate | cytosol | 3.1.1.5 | CCX51989.1 | -
Lysophospholipase L2 (2-acylglycerophosphotidate, n-C18:0) | 2-octadecanoyl-sn-glycerol 3-phosphate + H2O <-> ocdca + 2 H+ + Glycerol-3-phosphate | cytosol | 3.1.1.5 | CCX51989.1 | -
Lysophospholipase L1 (2-acylglycerophosphotidate, n-C18:0) (periplasm) | 1-octadecanoyl-sn-glycerol 3-phosphate + H2O <-> H+ + Glycerol-3-phosphate + ocdca | cytosol | 3.1.1.5 | CCX51989.1 | -
Lysophospholipase L2 (2-acylglycerophosphotidate, n-C16:1) | 2-hexadec-9-enoyl-sn-glycerol 3-phosphate + H2O <-> 2 H+ + Glycerol-3-phosphate + hexadecenoate | cytosol | 3.1.1.5 | CCX51989.1 | -
glycerol-3-phosphate dehydrogenase (menaquinone-8) | Glycerol-3-phosphate + Menaquinone 8 -> Glycerone-phosphate + Menaquinol 8 | cytosol | 1.1.99.5 | CCX51862.1 and CCX51863.1 | -
Glycerone phosphate phosphohydrolase (alkaline optimum) | H2O + Glycerone-phosphate -> Glycerone + Phosphate | cytosol | 3.1.3.1, 3.1.3.2 | CCX52080.1 | -
Lysophospholipase L2 (2-acylglycerophosphotidate, n-C16:0) | 2-hexadecanoyl-sn-glycerol 3-phosphate + H2O <-> 2 H+ + Glycerol-3-phosphate + Palmitate | cytosol | 3.1.1.5 | CCX51989.1 | -
Lysophospholipase L2 (2-acylglycerophosphotidate, n-C14:0) | 2-tetradecanoyl-sn-glycerol 3-phosphate + H2O <-> 2 H+ + Glycerol-3-phosphate + Myristic acid | cytosol | 3.1.1.5 | CCX51989.1 | -
Glycerophosphodiester phosphodiesterase (Glycerophosphoserine) | Glycerophosphoserine + H2O <-> L-Serine + H+ + Glycerol-3-phosphate | cytosol | 3.1.4.46 | CCX51515.1 or CCX52056.1 | -
isohexadecanoyl-CDPdiacylglycerol-serine O-phosphatidyltransferase | L-Serine + CDP-1,2-diisohexadecanoylglycerol -> Diisohexadecanoylphosphatidylserine + CMP + 2 H+ | cytosol | 2.7.8.8 | CCX52773.1 | -
isohexadecanoyl-phosphatidylserine decarboxylase | 2 H+ + Diisohexadecanoylphosphatidylserine -> Diisohexadecanoylphosphatidylethanolamine + CO2 | cytosol | 4.1.1.65 | CCX51905.1 | -
isotetradecanoyl-CDPdiacylglycerol-serine O-phosphatidyltransferase | CDP-1,2-diisotetradecanoylglycerol + L-Serine -> Diisotetradecanoylphosphatidylserine + CMP + 2 H+ | cytosol | 2.7.8.8 | CCX52773.1 | -
isotetradecanoyl-phosphatidylserine decarboxylase | 2 H+ + Diisotetradecanoylphosphatidylserine -> Diisotetradecanoylphosphatidylethanolamine + CO2 | cytosol | 4.1.1.65 | CCX51905.1 | -
Phosphatidylserine syntase (n-C14:0) | CDP-1,2-ditetradecanoylglycerol + L-Serine -> phosphatidylserine ditetradecanoyl + CMP + 2 H+ | cytosol | 2.7.8.8 | CCX52773.1 | -
Phosphatidylserine decarboxylase (n-C14:0) | 2 H+ + phosphatidylserine ditetradecanoyl -> phosphatidylethanolamine ditetradecanoyl + CO2 | cytosol | 4.1.1.65 | CCX51905.1 | -
Phosphatidylserine syntase (n-C16:1) | CDP-1,2-dihexadec-9-enoylglycerol + L-Serine -> phosphatidylserine dihexadec-9-enoyl + CMP + 2 H+ | cytosol | 2.7.8.8 | CCX52773.1 | -
Phosphatidylserine decarboxylase (n-C16:1) | 2 H+ + phosphatidylserine dihexadec-9-enoyl -> phosphatidylethanolamine dihexadec-9enoyl + CO2 | cytosol | 4.1.1.65 | CCX51905.1 | -
anteisopentadecanoyl-CDPdiacylglycerol-serine O-phosphatidyltransferase | CDP-1,2-dianteisopentadecanoylglycerol + L-Serine -> Dianteisopentadecanoylphosphatidylserine + CMP + 2 H+ | cytosol | 2.7.8.8 | CCX52773.1 | -
anteisopentadecanoyl-phosphatidylserine decarboxylase | 2 H+ + Dianteisopentadecanoylphosphatidylserine -> Dianteisopentadecanoylphosphatidylethanolamine + CO2 | cytosol | 4.1.1.65 | CCX51905.1 | -
anteisoheptadecanoyl-CDPdiacylglycerol-serine O-phosphatidyltransferase | CDP-1,2-dianteisoheptadecanoylglycerol + L-Serine -> Dianteisoheptadecanoylphosphatidylserine + CMP + 2 H+ | cytosol | 2.7.8.8 | CCX52773.1 | -
anteisoheptadecanoyl-phosphatidylserine decarboxylase | 2 H+ + Dianteisoheptadecanoylphosphatidylserine -> Dianteisoheptadecanoylphosphatidylethanolamine + CO2 | cytosol | 4.1.1.65 | CCX51905.1 | -
Phosphatidylserine syntase (n-C18:0) | L-Serine + CDP-1,2-dioctadecanoylglycerol -> CMP + 2 H+ + phosphatidylserine dioctadecanoyl | cytosol | 2.7.8.8 | CCX52773.1 | -
Phosphatidylserine decarboxylase (n-C18:0) | phosphatidylserine dioctadecanoyl + 2 H+ -> phosphatidylethanolamine dioctadecanoyl + CO2 | cytosol | 4.1.1.65 | CCX51905.1 | -
Phosphatidylserine syntase (n-C12:0) | L-Serine + CDP-1,2-didodecanoylglycerol -> CMP + 2 H+ + phosphatidylserine didodecanoyl | cytosol | 2.7.8.8 | CCX52773.1 | -
Phosphatidylserine decarboxylase (n-C12:0) | phosphatidylserine didodecanoyl + 2 H+ -> phosphatidylethanolamine didodecanoyl + CO2 | cytosol | 4.1.1.65 | CCX51905.1 | -
isopentadecanoyl-CDPdiacylglycerol-serine O-phosphatidyltransferase | CDP-1,2-diisopentadecanoylglycerol + L-Serine -> CMP + 2 H+ + Diisopentadecanoylphosphatidylserine | cytosol | 2.7.8.8 | CCX52773.1 | -
isopentadecanoyl-phosphatidylserine decarboxylase | Diisopentadecanoylphosphatidylserine + 2 H+ -> Diisopentadecanoylphosphatidylethanolamine + CO2 | cytosol | 4.1.1.65 | CCX51905.1 | -
isoheptadecanoyl-CDPdiacylglycerol-serine O-phosphatidyltransferase | CDP-1,2-diisoheptadecanoylglycerol + L-Serine -> Diisoheptadecanoylphosphatidylserine + CMP + 2 H+ | cytosol | 2.7.8.8 | CCX52773.1 | -
isoheptadecanoyl-phosphatidylserine decarboxylase | 2 H+ + Diisoheptadecanoylphosphatidylserine -> Diisoheptadecanoylphosphatidylethanolamine + CO2 | cytosol | 4.1.1.65 | CCX51905.1 | -
Phosphatidylserine syntase (n-C18:1) | L-Serine + CDP-1,2-dioctadec-11-enoylglycerol -> phosphatidylserine dioctadec-11-enoyl + CMP + 2 H+ | cytosol | 2.7.8.8 | CCX52773.1 | -
Phosphatidylserine decarboxylase (n-C18:1) | 2 H+ + phosphatidylserine dioctadec-11-enoyl -> phosphatidylethanolamine dioctadec-11-enoyl + CO2 | cytosol | 4.1.1.65 | CCX51905.1 | -
Phosphatidylserine syntase (n-C14:1) | L-Serine + CDP-1,2-ditetradec-7-enoylglycerol -> CMP + 2 H+ + phosphatidylserine ditetradec-7-enoyl | cytosol | 2.7.8.8 | CCX52773.1 | -
Phosphatidylserine decarboxylase (n-C14:1) | phosphatidylserine ditetradec-7-enoyl + 2 H+ -> phosphatidylethanolamine ditetradec-7-enoyl + CO2 | cytosol | 4.1.1.65 | CCX51905.1 | -
Phosphatidylserine syntase (n-C16:0) | L-Serine + CDP-1,2-dihexadecanoylglycerol -> CMP + 2 H+ + phosphatidylserine dihexadecanoyl | cytosol | 2.7.8.8 | CCX52773.1 | -
Phosphatidylserine decarboxylase (n-C16:0) | phosphatidylserine dihexadecanoyl + 2 H+ -> phosphatidylethanolamine dihexadecanoyl + CO2 | cytosol | 4.1.1.65 | CCX51905.1 | -
glycerol-3-phosphate acyltransferase (C16:0) | Palmitoyl-ACP + 2 H+ + Glycerol-3-phosphate -> ACP + 1-hexadecanoyl-sn-glycerol 3-phosphate | cytosol | 2.3.1.15 | CCX52402.1 | -
Lysophospholipase L1 (2-acylglycerophosphotidate, n-C16:1) (periplasm) | 1-hexadec-9-enoyl-sn-glycerol 3-phosphate + H2O <-> 2 H+ + Glycerol-3-phosphate + hexadecenoate | cytosol | 3.1.1.5 | CCX51989.1 | -
Lysophospholipase L1 (2-acylglycerophosphotidate, n-C14:0) (periplasm) | 1-tetradecanoyl-sn-glycerol 3-phosphate + H2O <-> H+ + Glycerol-3-phosphate + Myristic acid | cytosol | 3.1.1.5 | CCX51989.1 | -
Phosphatidylglycerol synthase (n-C18:0) | Glycerol-3-phosphate + CDP-1,2-dioctadecanoylglycerol -> CMP + Phosphatidylglycerophosphate dioctadecanoyl | cytosol | 2.7.8.5 | - | -
phosphatidylglycerol phosphate phosphatase (n-C18:0) | Phosphatidylglycerophosphate dioctadecanoyl + H2O -> Phosphate + H+ + Phosphatidylglycerol dioctadecanoyl | cytosol | 3.1.3.27 | - | -
stearoyl-cardiolipin synthase | 2 Phosphatidylglycerol dioctadecanoyl -> Glycerol + Stearoylcardiolipin (B. subtilis) | cytosol | - | - | -
Lysophospholipase L2 (2-acylglycerophosphoethanolamine, n-C14:0) | 2-Acyl-sn-glycero-3-phosphoethanolamine tetradecanoyl + H2O <-> Myristic acid + H+ + Glycerophosphoethanolamine | cytosol | 3.1.1.5 | CCX51989.1 | -
Lysophospholipase L1 (2-acylglycerophosphoethanolamine, n-C16:1) (periplasm) | 1-Acyl-sn-glycero-3-phosphoethanolamine hexadec-9-enoyl + H2O <-> Glycerophosphoethanolamine + hexadecenoate + H+ | cytosol | 3.1.1.5 | CCX51989.1 | -
Lysophospholipase L2 (2-acylglycerophosphoethanolamine, n-C12:0) | 2-Acyl-sn-glycero-3-phosphoethanolamine dodecanoyl + H2O <-> H+ + Glycerophosphoethanolamine + ddca | cytosol | 3.1.1.5 | CCX51989.1 | -
Lysophospholipase L1 (2-acylglycerophosphoethanolamine, n-C18:1) (periplasm) | L-2-Lysophosphatidylethanolamine + H2O <-> H+ + Glycerophosphoethanolamine + octadecenoate | cytosol | 3.1.1.5 | CCX51989.1 | -
Lysophospholipase L2 (2-acylglycerophosphoethanolamine, n-C16:0) | 2-Acyl-sn-glycero-3-phosphoethanolamine (n-C16:0) + H2O <-> Palmitate + H+ + Glycerophosphoethanolamine | cytosol | 3.1.1.5 | CCX51989.1 | -
Lysophospholipase L1 (2-acylglycerophosphoglycerol, n-C16:0) (periplasm) | 1-Acyl-sn-glycero-3-phosphoglycerol hexadecanoyl + H2O <-> H+ + Palmitate + Glycerophosphoglycerol | cytosol | 3.1.1.5 | CCX51989.1 | -
Lysophospholipase L2 (2-acylglycerophosphoglycerol, n-C16:0) | 2-Acyl-sn-glycero-3-phosphoglycerol hexadecanoyl + H2O <-> H+ + Palmitate + Glycerophosphoglycerol | cytosol | 3.1.1.5 | CCX51989.1 | -
Lysophospholipase L1 (2-acylglycerophosphoethanolamine, n-C16:0) (periplasm) | 1-Acyl-sn-glycero-3-phosphoethanolamine hexadecanoyl + H2O <-> H+ + Palmitate + Glycerophosphoethanolamine | cytosol | 3.1.1.5 | CCX51989.1 | -
Lysophospholipase L2 (2-acylglycerophosphoethanolamine, n-C18:1) | 2-Acyl-sn-glycero-3-phosphoethanolamine octadec-11-enoyl + H2O <-> H+ + Glycerophosphoethanolamine + octadecenoate | cytosol | 3.1.1.5 | CCX51989.1 | -
Lysophospholipase L2 (2-acylglycerophosphoethanolamine, n-C18:0) | 2-Acyl-sn-glycero-3-phosphoethanolamine (n-C18:0) + H2O <-> H+ + Glycerophosphoethanolamine + ocdca | cytosol | 3.1.1.5 | CCX51989.1 | -
Lysophospholipase L1 (2-acylglycerophosphoethanolamine, n-C14:0) (periplasm) | 1-Acyl-sn-glycero-3-phosphoethanolamine tetradecanoyl + H2O <-> H+ + Glycerophosphoethanolamine + Myristic acid | cytosol | 3.1.1.5 | CCX51989.1 | -
Lysophospholipase L1 (2-acylglycerophosphoethanolamine, n-C12:0) (periplasm) | 1-Acyl-sn-glycero-3-phosphoethanolamine dodecanoyl + H2O <-> H+ + Glycerophosphoethanolamine + ddca | cytosol | 3.1.1.5 | CCX51989.1 | -
Lysophospholipase L1 (2-acylglycerophosphoethanolamine, n-C14:1) (periplasm) | 1-Acyl-sn-glycero-3-phosphoethanolamine tetradec-7-enoyl + H2O <-> H+ + Glycerophosphoethanolamine + tetradecenoate | cytosol | 3.1.1.5 | CCX51989.1 | -
Lysophospholipase L2 (2-acylglycerophosphoethanolamine, n-C16:1) | 2-Acyl-sn-glycero-3-phosphoethanolamine hexadec-9-enoyl + H2O <-> H+ + Glycerophosphoethanolamine + hexadecenoate | cytosol | 3.1.1.5 | CCX51989.1 | -
Lysophospholipase L1 (2-acylglycerophosphoglycerol, n-C16:1) (periplasm) | 1-Acyl-sn-glycero-3-phosphoglycerol hexadec-9-enoyl + H2O <-> H+ + Glycerophosphoglycerol + hexadecenoate | cytosol | 3.1.1.5 | CCX51989.1 | -
Glycerophosphodiester phosphodiesterase (Glycerophosphoglycerol) | Glycerophosphoglycerol + H2O -> Glycerol + H+ + Glycerol-3-phosphate | cytosol | 3.1.4.46 | CCX51515.1 or CCX52056.1 | -
Lysophospholipase L2 (2-acylglycerophosphoglycerol, n-C12:0) | 2-Acyl-sn-glycero-3-phosphoglycerol dodecanoyl + H2O <-> H+ + ddca + Glycerophosphoglycerol | cytosol | 3.1.1.5 | CCX51989.1 | -
Lysophospholipase L1 (2-acylglycerophosphoglycerol, n-C12:0) (periplasm) | 1-Acyl-sn-glycero-3-phosphoglycerol dodecanoyl + H2O <-> H+ + ddca + Glycerophosphoglycerol | cytosol | 3.1.1.5 | CCX51989.1 | -
Lysophospholipase L1 (2-acylglycerophosphoglycerol, n-C18:0) (periplasm) | 1-Acyl-sn-glycero-3-phosphoglycerol octadecanoyl + H2O <-> H+ + ocdca + Glycerophosphoglycerol | cytosol | 3.1.1.5 | CCX51989.1 | -
Lysophospholipase L2 (2-acylglycerophosphoglycerol, n-C18:0) | 2-Acyl-sn-glycero-3-phosphoglycerol octadecanoyl + H2O <-> H+ + ocdca + Glycerophosphoglycerol | cytosol | 3.1.1.5 | CCX51989.1 | -
Lysophospholipase L1 (2-acylglycerophosphoglycerol, n-C14:1) (periplasm) | 1-Acyl-sn-glycero-3-phosphoglycerol tetradec-7-enoyl + H2O <-> H+ + Glycerophosphoglycerol + tetradecenoate | cytosol | 3.1.1.5 | CCX51989.1 | -
Lysophospholipase L2 (2-acylglycerophosphoglycerol, n-C14:0) | 2-Acyl-sn-glycero-3-phosphoglycerol tetradecanoyl + H2O <-> H+ + Glycerophosphoglycerol + Myristic acid | cytosol | 3.1.1.5 | CCX51989.1 | -
Lysophospholipase L2 (2-acylglycerophosphoglycerol, n-C18:1) | 2-Acyl-sn-glycero-3-phosphoglycerol octadec-11-enoyl + H2O <-> H+ + Glycerophosphoglycerol + octadecenoate | cytosol | 3.1.1.5 | CCX51989.1 | -
Lysophospholipase L1 (2-acylglycerophosphoglycerol, n-C14:0) (periplasm) | 1-Acyl-sn-glycero-3-phosphoglycerol tetradecanoyl + H2O <-> H+ + Glycerophosphoglycerol + Myristic acid | cytosol | 3.1.1.5 | CCX51989.1 | -
Lysophospholipase L1 (2-acylglycerophosphoglycerol, n-C18:1) (periplasm) | 1-Acyl-sn-glycero-3-phosphoglycerol octadec-11-enoyl + H2O <-> H+ + Glycerophosphoglycerol + octadecenoate | cytosol | 3.1.1.5 | CCX51989.1 | -
Lysophospholipase L2 (2-acylglycerophosphoglycerol, n-C16:1) | 2-Acyl-sn-glycero-3-phosphoglycerol hexadec-9-enoyl + H2O <-> H+ + Glycerophosphoglycerol + hexadecenoate | cytosol | 3.1.1.5 | CCX51989.1 | -
fatty-acid--CoA ligase (hexadecenoate), peroxisomal | ATP + CoA + hexadecenoate -> Hexadecenoyl-CoA + PPi + AMP | cytosol | - | CCX52103.1 or CCX52180.1 or CCX52982.1 or CCX52339.1 | -
fatty-acid--CoA ligase (octadecenoate) | ATP + CoA + octadecenoate -> Octadecenoyl-CoA + PPi + AMP | cytosol | - | CCX52103.1 or CCX52180.1 or CCX52982.1 or CCX52339.1 | -
DNA replication | -> DNA replication | cytosol | - | (CCX51707.1 and CCX51898.1 and CCX52307.1 and CCX51297.1 and CCX53156.1 and CCX51981.1 and CCX52358.1 and CCX52876.1 and CCX51757.1 and CCX52136.1) or CCX52143.1 or CCX52565.1 or CCX51445.1 | -
aminopeptidase | gly-asp-L + H2O <-> Glycine + L-Aspartate | cytosol | 3.4.13.18 | CCX52424.1 | -
Gly-Phe aminopeptidase | Gly-Phe + H2O <-> L-Phenylalanine + Glycine | cytosol | 3.4.11.2 | CCX52424.1 | -
aminopeptidase | L-alanylglycine + H2O <-> L-Alanine + Glycine | cytosol | 3.4.13.18 | CCX52424.1 | -
Gly-Try aminopeptidase | Gly-Tyr + H2O <-> L-Tyrosine + Glycine | cytosol | 3.4.11.2 | CCX52424.1 | -
aminopeptidase | Gly-Gln + H2O <-> Glycine + L-Glutamine | cytosol | 3.4.13.18 | CCX52424.1 | -
Gly-Cys aminopeptidase | Gly-Cys + H2O <-> L-Cysteine + Glycine | cytosol | 3.4.11.2 | CCX52424.1 | -
methionyl aminopeptidase | gly-glu-L + H2O <-> L-Glutamate + Glycine | cytosol | - | CCX52424.1 | -
10-Formyltetrahydrofolate:L-glutamate ligase (ADP-forming) | L-Glutamate + 10-Formyltetrahydrofolate + ATP -> 10-Formyl-THF-L-glutamate + ADP + Phosphate + H+ | cytosol | 6.3.2.12, 6.3.2.17 | CCX52580.1 and CCX52580.1 | -